complete metabolite info (LewisLabUCSD/celegans_reconciliation): Degradation of alkylacylglycerolipids
Organism: an organism or community that the file does not name
3 reactions and 5 genes.

1. glyceryl-ether monoxygenase (RCC0140)
   O2 [extracellular space] + Tetrahydrobiopterin [cytosol] + 1-Alkyl-2-lyso-sn-glycero-3-phosphocholine [nucleus] -> H2O [cytosol] + 6,7-Dihydrobiopterin [nucleus] + 1-hydroxyalkyl-2-lyso-sn-glycero-3-phosphocholine [nucleus]
   Genes: agmo-1

2. Hydroxyalkyl-sn-glycerol decomposition (RCC0141)
   1-hydroxyalkyl-2-lyso-sn-glycero-3-phosphocholine [nucleus] -> sn-Glycero-3-phosphocholine [nucleus] + Fatty aldehyde [cytosol]
   Genes: NA

3. aldehyde:NAD+ oxidoreductase (RC00631)
   H2O [cytosol] + NAD+ [cytosol] + Fatty aldehyde [cytosol] <-> 2 H+ [mitochondrion] + NADH [extracellular space] + R total 7 [cytosol]
   Genes: (alh-2 or alh-4) or alh-12